M_xanthus_V4_efflux_P_Yeast (BondonMickael/M_xanthus-E_coli-Predation): beta-Alanine metabolism
Organism: an organism or community that the file does not name
4 reactions and 10 genes.
The model file names no subsystems; reactions are grouped by the subsystem or pathway that their identifiers have in BiGG, VMH, KEGG or MetaCyc, so a group may be only a fragment of its pathway.

1. 3-Oxopropanoate:NAD+ oxidoreductase (decarboxylating, CoA-acetylating) [c], EC 1.2.1.27, 1.2.1.18
   CoA + 3-Oxopropanoate + NAD <-> Acetyl-CoA + CO2 + NADH  (cytosol)
   Genes: MXAN_0121

2. L-aspartate 1-carboxy-lyase (beta-alanine-forming) [c], EC 4.1.1.11, 4.1.1.15
   L-Aspartate + H+ <-> beta-Alanine + CO2  (cytosol)
   Genes: MXAN_6830

3. 3-aminopropanal:NAD+ oxidoreductase [c], EC 1.2.1.19, 1.2.1.-, 1.2.1.3, 1.2.1.5
   beta-Alanine + 2 H+ + NADH <-> 3-Aminopropanal + H2O + NAD  (cytosol)
   Genes: MXAN_0625 and MXAN_6986 and MXAN_2841 and MXAN_7391 and MXAN_5040 and MXAN_0626 and MXAN_2844

4. (R)-Pantoate:beta-alanine ligase (AMP-forming), EC 6.3.2.1
   beta-Alanine + ATP + Pantoate -> AMP + H+ + PAN + PPi  (cytosol)
   Genes: MXAN_2056